One carbon pool by folate in Ligilactobacillus aviarius
Subsystem of Lactobacillus aviarius strain UMNLAv4 (Tjmoutinho/Lactobacillus), a genome-scale metabolic model of Ligilactobacillus aviarius. It holds 10 reactions and 6 genes.
The model file names no subsystems; reactions are grouped by the subsystem or pathway that their identifiers have in BiGG, VMH, KEGG or MetaCyc, so a group may be only a fragment of its pathway.

1. 5,10-methylenetetrahydrofolate:NADP+ oxidoreductase, EC 1.5.1.5
   NADP + 5-10-Methylenetetrahydrofolate <-> NADPH + 5-10-Methenyltetrahydrofolate  (cytosol)
   Genes: 1606__SBML_DOT7SBML_DOT__peg_._319 and 1606__SBML_DOT7SBML_DOT__peg_._319

2. 5,10-Methenyltetrahydrofolate 5-hydrolase(decyclizing), EC 3.5.4.9
   H2O + 5-10-Methenyltetrahydrofolate <-> H+ + 10-Formyltetrahydrofolate  (cytosol)
   Genes: 1606__SBML_DOT7SBML_DOT__peg_._265 or (1606__SBML_DOT7SBML_DOT__peg_._319 and 1606__SBML_DOT7SBML_DOT__peg_._319)

3. Formate:tetrahydrofolate ligase (ADP-forming), EC 6.3.4.3
   ATP + Formate + Tetrahydrofolate <-> ADP + Phosphate + 10-Formyltetrahydrofolate  (cytosol)
   Genes: 1606__SBML_DOT7SBML_DOT__peg_._265

4. rxn03005, EC 2.1.2.2
   2 H+ + Tetrahydrofolate + N-Formyl-GAR <-> H2O + 5-10-Methenyltetrahydrofolate + GAR  (cytosol)
   Genes: 1606__SBML_DOT7SBML_DOT__peg_._268

5. S-Aminomethyldihydrolipoylprotein:(6S)-tetrahydrofolate aminomethyltransferase (ammonia-forming), EC 2.1.2.10
   H2O + 5-10-Methenyltetrahydrofolate <-> H+ + 5-Formyltetrahydrofolate  (cytosol)
   Genes: 1606__SBML_DOT7SBML_DOT__peg_._268

6. 5-Formyltetrahydrofolate:L-glutamate N-formiminotransferase, EC 2.1.2.5
   L-Glutamate + 5-Formyltetrahydrofolate <-> H+ + Tetrahydrofolate + N-Formyl-L-glutamate  (cytosol)
   Genes: 1606__SBML_DOT7SBML_DOT__peg_._928

7. 5,6,7,8-Tetrahydrofolate:NADP+ oxidoreductase, EC 1.5.1.3
   NADP + Tetrahydrofolate <-> NADPH + H+ + Dihydrofolate  (cytosol)
   Genes: 1606__SBML_DOT7SBML_DOT__peg_._1305

8. Dihydrofolate:NADP+ oxidoreductase, EC 1.5.1.3
   NADP + Dihydrofolate <-> NADPH + H+ + Folate  (cytosol)
   Genes: 1606__SBML_DOT7SBML_DOT__peg_._1305

9. 5-Formyltetrahydrofolate cyclo-ligase (ADP-forming), EC 6.3.3.2
   ATP + 5-Formyltetrahydrofolate -> ADP + Phosphate + 5-10-Methenyltetrahydrofolate  (cytosol)
   Genes: 1606__SBML_DOT7SBML_DOT__peg_._1256

10. 5-methyltetrahydrofolate:NAD+ oxidoreductase, EC 1.5.1.20
   NADH + H+ + 5-10-Methylenetetrahydrofolate -> NAD + 5-Methyltetrahydrofolate  (cytosol)

Genes: 1606__SBML_DOT7SBML_DOT__peg_._319, 1606__SBML_DOT7SBML_DOT__peg_._928, 1606__SBML_DOT7SBML_DOT__peg_._265, 1606__SBML_DOT7SBML_DOT__peg_._1256, 1606__SBML_DOT7SBML_DOT__peg_._268, 1606__SBML_DOT7SBML_DOT__peg_._1305